Organism: Saccharomyces cerevisiae S288C
Source: YMDB

## Proteins
Probable 1-acyl-sn-glycerol-3-phosphate acyltransferase (SLC1, YDL052C, P33333); Glycerol-3-phosphate O-acyltransferase 1 (GPT1, YBL011W, P32784); Glycerol-3-phosphate O-acyltransferase 2 (GPT2, YKR067W, P36148); Lysophospholipid acyltransferase (ALE1, YOR175C, Q08548); CDP-diacylglycerol--glycerol-3-phosphate 3-phosphatidyltransferase (PGS1, YCL004W, P25578); Phosphatidate cytidylyltransferase (CDS1, YBR029C, P38221); Cardiolipin synthase (CRD1, YDL142C, Q07560); Lipase 5 (TGL5, YOR081C, Q12043); Lipase 4 (TGL4, YKR089C, P36165); Phosphatidylglycerophosphatase GEP4, mitochondrial (GEP4, YHR100C, P38812); Taz1p (N1NWI7); Cld1p (N1P9W4); Mitochondrial distribution and morphology protein 35 (MDM35, YKL053C-A, O60200); Mitochondrial distribution and morphology protein 10 (MDM10, YAL010C, P18409); Maintenance of mitochondrial morphology protein 1 (MMM1, YLL006W, P41800); Mitochondrial distribution and morphology protein 34 (MDM34, YGL219C, P53083); Phosphatidate cytidylyltransferase, mitochondrial (TAM41, YGR046W, P53230); Protein UPS1, mitochondrial (UPS1, YLR193C, Q05776); Lysophosphatidic acid:oleoyl-CoA acyltransferase 1 (LOA1, YPR139C, Q06508); Mitochondrial distribution and morphology protein 12 (MDM12, YOL009C, Q92328)

## Metabolites
Coenzyme A; Glycerol 3-phosphate; Pyrophosphate; LPA(16:0/0:0); Cytidine triphosphate; Palmityl-CoA; Dihydroxyacetone phosphate; Cytidine monophosphate; NADPH; NADP; hexadec-2-enoyl-CoA; palmitoyl-CoA; hydron; water; phosphate; PA(16:0/16:1(9Z)); CL(15:1(9Z)/15:1(9Z)/16:0/24:1(9Z)); 1-MLCL(0:0/15:1(9Z)/15:1(9Z)/16:0); 2-MLCL(15:1(9Z)/15:1(9Z)/16:0/0:0); CDP-DG(15:1(9Z)/15:1(9Z)); CDP-DG(16:0/24:1(9Z)); PA(15:1(9Z)/15:1(9Z)); PGP(15:1(9Z)/15:1(9Z)); PG(15:1(9Z)/15:1(9Z)); Glycerone phosphate

## Reactions of these enzymes among the pathway's metabolites
1. PA(15:1(9Z)/15:1(9Z)) + Hydrogen Ion + Cytidine triphosphate => Pyrophosphate + CDP-DG(15:1(9Z)/15:1(9Z)); enzyme: Phosphatidate cytidylyltransferase (CDS1), Phosphatidate cytidylyltransferase, mitochondrial (TAM41)
2. CDP-DG(15:1(9Z)/15:1(9Z)) + Glycerol 3-phosphate => PGP(15:1(9Z)/15:1(9Z)) + Hydrogen Ion + Cytidine monophosphate; enzyme: CDP-diacylglycerol--glycerol-3-phosphate 3-phosphatidyltransferase (PGS1)
3. PGP(15:1(9Z)/15:1(9Z)) + Water => Phosphate + PG(15:1(9Z)/15:1(9Z)); enzyme: Phosphatidylglycerophosphatase GEP4, mitochondrial (GEP4)
4. PG(15:1(9Z)/15:1(9Z)) + CDP-DG(16:0/24:1(9Z)) => Cytidine monophosphate + Hydrogen Ion + CL(15:1(9Z)/15:1(9Z)/16:0/24:1(9Z)); enzyme: Cardiolipin synthase (CRD1)
5. CL(15:1(9Z)/15:1(9Z)/16:0/24:1(9Z)) => 1-MLCL(0:0/15:1(9Z)/15:1(9Z)/16:0); enzyme: Cld1p (N1P9W4)
6. 2-MLCL(15:1(9Z)/15:1(9Z)/16:0/0:0) => CL(15:1(9Z)/15:1(9Z)/16:0/24:1(9Z)); enzyme: Taz1p (N1NWI7)

Pathway: Cardiolipin Biosynthesis CL(15:1(9Z)/15:1(9Z)/16:0/24:1(9Z)) (PW012242)